Naphthalene degradation in Enterobacter asburiae LF7a
Subsystem of AGORA 1.03 Enterobacter asburiae LF7a, a genome-scale metabolic model of Enterobacter asburiae LF7a. It holds 3 reactions and 1 gene.

1. salicylate,NADH:oxygen oxidoreductase
   4-Hydroxymethylsalicylate + 2 H+ + NADH + O2 ⇌ 4-Hydroxymethylcatechol + CO2 + H2O + NAD+  (cytosol)
   Genes: g.27062.CDS.1809

2. salicylate,NADH:oxygen oxidoreductase
   2 H+ + m-Cresotic acid + NADH + O2 → 4-Methylcatechol + CO2 + H2O + NAD+  (cytosol)
   Genes: g.27062.CDS.1809

3. salicylate,NADH:oxygen oxidoreductase
   3-Methylsalicylate + 2 H+ + NADH + O2 → 3-Methylcatechol + CO2 + H2O + NAD+  (cytosol)
   Genes: g.27062.CDS.1809